Amino sugar and nucleotide sugar metabolism in Rhodotorula toruloides NP11
Subsystem of Genome-scale metabolic model of Rhodotorula toruloides (SysBioChalmers/MESBcourse), a genome-scale metabolic model of Rhodotorula toruloides NP11. It holds 22 reactions and 28 genes.

1. galactokinase, EC 2.7.1.6
   ATP + D-galactose => ADP + alpha-D-galactose 1-phosphate + H+  (cytoplasm)
   Genes: RHTO_05737
   Note: Included by getModelFromHomology

2. galactose-1-phosphate uridylyltransferase, EC 2.7.7.12
   alpha-D-galactose 1-phosphate + H+ + UTP => diphosphate + UDP-D-galactose  (cytoplasm)
   Genes: RHTO_06405
   Note: Included by getModelFromHomology

3. UDPglucose 4-epimerase, EC 5.1.3.2, 5.1.3.3
   UDP-D-glucose <=> UDP-D-galactose  (cytoplasm)
   Genes: RHTO_00391 or RHTO_03041
   Note: Included by getModelFromHomology

4. UDPglucose--hexose-1-phosphate uridylyltransferase, EC 2.7.7.12
   alpha-D-galactose 1-phosphate + UDP-D-glucose <=> D-glucose 1-phosphate + UDP-D-galactose  (cytoplasm)
   Genes: RHTO_06405
   Note: Included by getModelFromHomology

5. phosphoglucomutase, EC 5.4.2.2
   D-glucose 6-phosphate <=> D-glucose 1-phosphate  (cytoplasm)
   Genes: RHTO_07820
   Note: Included by getModelFromHomology

6. UTP-glucose-1-phosphate uridylyltransferase, EC 2.7.7.9
   D-glucose 1-phosphate + H+ + UTP <=> diphosphate + UDP-D-glucose  (cytoplasm)
   Genes: RHTO_06551
   Note: Included by getModelFromHomology

7. hexokinase (D-fructose:ATP), EC 2.7.1.1
   ATP + D-fructose => ADP + D-fructose 6-phosphate + H+  (cytoplasm)
   Genes: RHTO_06072 or RHTO_06870
   Note: Included by getModelFromHomology

8. glucose-6-phosphate isomerase, EC 5.3.1.9
   D-glucose 6-phosphate <=> D-fructose 6-phosphate  (cytoplasm)
   Genes: RHTO_04058
   Note: Included by getModelFromHomology

9. glutamine-fructose-6-phosphate transaminase, EC 2.6.1.16
   D-fructose 6-phosphate + L-glutamine => alpha-D-glucosamine 6-phosphate + L-glutamate  (cytoplasm)
   Genes: RHTO_02328 or RHTO_02329
   Note: Included by getModelFromHomology

10. N-acetylglucosamine-6-phosphate synthase, EC 2.3.1.4
   acetyl-CoA + alpha-D-glucosamine 6-phosphate <=> CoA + H+ + N-acetyl-D-glucosamine 6-phosphate  (cytoplasm)
   Genes: RHTO_04876
   Note: Included by getModelFromHomology

11. phosphoacetylglucosamine mutase, EC 5.4.2.3
   N-acetyl-D-glucosamine 6-phosphate <=> N-acetyl-alpha-D-glucosamine 1-phosphate  (cytoplasm)
   Genes: RHTO_01639
   Note: Included by getModelFromHomology

12. UDP-N-acetylglucosamine diphosphorylase, EC 2.7.7.23
   H+ + N-acetyl-alpha-D-glucosamine 1-phosphate + UTP <=> diphosphate + UDP-N-acetyl-alpha-D-glucosamine  (cytoplasm)
   Genes: RHTO_00287
   Note: Included by getModelFromHomology

13. chitin synthase, EC 2.4.1.16
   UDP-N-acetyl-alpha-D-glucosamine => chitin + H+ + UDP  (cytoplasm)
   Genes: RHTO_00133 or RHTO_00456 or RHTO_02459 or RHTO_03900 or RHTO_03942 or RHTO_06603 or RHTO_07316 or RHTO_07980
   Note: Included by getModelFromHomology

14. chitin deacetylase, EC 3.5.1.41
   chitin [cytoplasm] + H2O [cytoplasm] => acetate [cytoplasm] + chitosan [cell envelope] + H+ [cytoplasm]
   Genes: RHTO_07259
   Note: Included by getModelFromHomology

15. phosphoglucosamine mutase, EC 5.4.2.3
   alpha-D-glucosamine 1-phosphate <=> alpha-D-glucosamine 6-phosphate  (cytoplasm)
   Genes: RHTO_01639
   Note: Included by getModelFromHomology

16. mannose-6-phosphate isomerase, EC 5.3.1.8
   D-mannose 6-phosphate <=> D-fructose 6-phosphate  (cytoplasm)
   Genes: RHTO_04622
   Note: Included by getModelFromHomology

17. hexokinase (D-glucose:ATP), EC 2.7.1.1, 2.7.1.2
   ATP + D-glucose => ADP + D-glucose 6-phosphate + H+  (cytoplasm)
   Genes: RHTO_06072 or RHTO_06870
   Note: Included by getModelFromHomology

18. hexokinase (D-mannose:ATP), EC 2.7.1.1
   ATP + D-mannose => ADP + D-mannose 6-phosphate + H+  (cytoplasm)
   Genes: RHTO_06072 or RHTO_06870
   Note: Included by getModelFromHomology

19. phosphomannomutase, EC 5.4.2.8
   D-mannose 1-phosphate <=> D-mannose 6-phosphate  (cytoplasm)
   Genes: RHTO_04193
   Note: Included by getModelFromHomology

20. mannose-1-phosphate guanylyltransferase, EC 2.7.7.13
   D-mannose 1-phosphate + GTP + H+ => diphosphate + GDP-alpha-D-mannose  (cytoplasm)
   Genes: RHTO0S_05e02982g or RHTO_02463
   Note: Included by getModelFromHomology

21. phosphopentomutase, EC 5.4.2.2, 5.4.2.7
   alpha-D-ribose 1-phosphate(2-) <=> ribose-5-phosphate  (cytoplasm)
   Genes: RHTO_01766 or RHTO_07820
   Note: Included by getModelFromHomology

22. ATP:D-glucosamine 6-phosphotransferase, EC 2.7.1.1
   D-glucosamine + ATP => ADP + alpha-D-glucosamine 6-phosphate + H+  (cytoplasm)
   Genes: RHTO_06072 or RHTO_06870
   Note: Included by getModelFromHomology